One subsystem of AGORA2 Escherichia coli FRIK2001, a genome-scale metabolic model of Escherichia coli FRIK2001, version 2.01: 5 reactions and 6 genes.

1. Dimethylallyltranstransferase, EC 2.5.1.1
   Dimethylallyl diphosphate + Isopentenyl diphosphate → Geranyl diphosphate + Diphosphate  (cytosol)
   Genes: (WP_000347215.1 or BD69_RS05010) and unknown genes and (BD69_RS23680 or WP_001047341.1)
   Rhea 22411; KEGG R01658; MetaNetX MNXR97512

2. Geranyltranstransferase, EC 2.5.1.10
   Geranyl diphosphate + Isopentenyl diphosphate → Farnesyl diphosphate + Diphosphate  (cytosol)
   Genes: ((WP_000347215.1 or BD69_RS05010) and (WP_001047341.1 or BD69_RS23680) and unknown genes or (WP_000347215.1 or BD69_RS05010)
   Rhea 19364; KEGG R02003; MetaNetX MNXR99634

3. Farnesyltranstransferase, EC 2.5.1.29
   Farnesyl diphosphate + Isopentenyl diphosphate → 2-trans,6-trans,10-trans-geranylgeranyl diphosphate(3-) + Diphosphate  (cytosol)
   Genes: WP_001047341.1 or BD69_RS23680
   MetaNetX MNXR55435

4. Farnesyltranstransferase (Trans, Trans, Cis-Geranylgeranyl Diphosphate-Generating), EC 2.5.1.-
   Farnesyl diphosphate + Isopentenyl diphosphate → Diphosphate + trans,trans,cis-Geranylgeranyl diphosphate  (cytosol)
   Genes: BD69_RS03265
   MetaNetX MNXR99666

5. Squalene epoxidase (nad[c])
   H+ + NADH + O2 + squalene → (S)-2,3-epoxysqualene + H2O + NAD+  (cytosol)
   Genes: WP_000649827.1
   MetaNetX MNXR4898

Subsystem: Cholesterol metabolism